A KEGG organism pathway
Organism: Brassica oleracea (wild cabbage) (Eukaryotes > Plants > Eudicots > Mustard family) (part 3 of 6)
Projected from a reference pathway through KEGG orthologs, so not all of it need apply to this organism.

[Reaction sequence 33]
Step 8: Hydroxypyruvate <=> D-Glycerate. D-Glycerate + NAD+ <=> Hydroxypyruvate + NADH + H+ (R01388, EC 1.1.1.29, 1.1.1.81). Catalysed by glycerate dehydrogenase: 106296704, 106300516; glyoxylate/hydroxypyruvate reductase: 106292640, 106298235, 106300614, 106310152. Alternatively: D-Glycerate + NADP+ <=> Hydroxypyruvate + NADPH + H+ (R01392, EC 1.1.1.79, 1.1.1.81). Catalysed by glyoxylate/hydroxypyruvate reductase: 106292640, 106298235, 106300614, 106310152; glyoxylate/succinic semialdehyde reductase: 106295360, 106321159.
Step 9: D-Glycerate <=> 3-Phospho-D-glycerate. ATP + D-Glycerate <=> ADP + 3-Phospho-D-glycerate (R01514, EC 2.7.1.31). Catalysed by D-glycerate 3-kinase: 106300109, 106301110, 106320184.
Step 10: From the product of step 7: Glycine <=> Ammonia. Glycine + Tetrahydrofolate + NAD+ <=> 5,10-Methylenetetrahydrofolate + Ammonia + CO2 + NADH + H+ (R01221, EC 1.4.1.27). Catalysed by glycine cleavage system P protein (glycine dehydrogenase): 106303581; dihydrolipoyl dehydrogenase: 106293072, 106295598, 106300045, 106328211; glycine cleavage system T protein (aminomethyltransferase): 106309609, 106312228; glycine cleavage system H protein: 106294456, 106307779, 106331840, 106336587, 106336862, 106340599, 106343215.

[Reaction sequence 34 (genes listed for only part of it)]
Step 1: L-Glutamyl-tRNA(Glu) <=> (S)-4-Amino-5-oxopentanoate. Reaction R04109 (106293035, 106312231, 106312499, 106318485), as in step 2 of reaction sequence 12.
Step 2: (S)-4-Amino-5-oxopentanoate <=> 5-Aminolevulinate. Reaction R02272 (106318931, 106335952), as in step 3 of reaction sequence 12.
Step 3: 5-Aminolevulinate <=> Porphobilinogen. Reaction R00036 (106296266, 106299248), as in step 4 of reaction sequence 12.
Step 4: Porphobilinogen <=> Hydroxymethylbilane. Reaction R00084 (106319151, 106327858, 106328867), as in step 5 of reaction sequence 12.
Step 5: Hydroxymethylbilane <=> Uroporphyrinogen III. Reaction R03165 (106312395), as in step 6 of reaction sequence 12.
Step 6: Uroporphyrinogen III <=> Precorrin 2. 2 S-Adenosyl-L-methionine + Uroporphyrinogen III <=> 2 S-Adenosyl-L-homocysteine + Precorrin 2 (R03194, EC 2.1.1.107). Catalysed by uroporphyrin-III C-methyltransferase: 106337024.
Step 7: Precorrin 2 <=> Sirohydrochlorin. Reaction R03947. No gene is listed for this step.
Step 8: Sirohydrochlorin <=> Siroheme. Siroheme + 2 H+ <=> Fe2+ + Sirohydrochlorin (R02864, EC 4.99.1.4). Catalysed by sirohydrochlorin ferrochelatase: 106328307.

[Reaction sequence 35 (genes listed for only part of it)]
Step 1: Campesterol <=> 22alpha-Hydroxy-campesterol. Campesterol + Oxygen + [Reduced NADPH---hemoprotein reductase] <=> 22alpha-Hydroxy-campesterol + [Oxidized NADPH---hemoprotein reductase] + H2O (R07445, EC 1.14.14.178). Catalysed by steroid 22S-hydroxylase: 106310362, 106321383; steroid 22S-hydroxylase: 106317102, 106326221.
Step 2: 22alpha-Hydroxy-campesterol <=> (22S)-22-Hydroxycampest-4-en-3-one. 22alpha-Hydroxy-campesterol + [Reduced NADPH---hemoprotein reductase] + Oxygen <=> (22S)-22-Hydroxycampest-4-en-3-one + [Oxidized NADPH---hemoprotein reductase] + 2 H2O (R07446, EC 1.14.19.79). Catalysed by 3beta,22alpha-dihydroxysteroid 3-dehydrogenase: 106318190, 106322573.
Step 3: (22S)-22-Hydroxycampest-4-en-3-one <=> 22alpha-Hydroxy-5alpha-campestan-3-one. (22S)-22-Hydroxycampest-4-en-3-one + NADPH + H+ <=> 22alpha-Hydroxy-5alpha-campestan-3-one + NADP+ (R07447, EC 1.3.1.22). Catalysed by steroid 5-alpha-reductase: 106342103.
Step 4: 22alpha-Hydroxy-5alpha-campestan-3-one <=> 3-Dehydro-6-deoxoteasterone. 22alpha-Hydroxy-5alpha-campestan-3-one + [Reduced NADPH---hemoprotein reductase] + Oxygen <=> 3-Dehydro-6-deoxoteasterone + [Oxidized NADPH---hemoprotein reductase] + H2O (R07791, EC 1.14.14.147). Catalysed by 3-epi-6-deoxocathasterone 23-monooxygenase: 106302041, 106307279; 3-epi-6-deoxocathasterone 23-monooxygenase: 106327160, 106344076.
Step 5: 3-Dehydro-6-deoxoteasterone => 6-Deoxotyphasterol. Reaction R07473. No gene is listed for this step.
Step 6: 6-Deoxotyphasterol <=> 6-Deoxocastasterone. Reaction R07474. No gene is listed for this step.
Step 7: 6-Deoxocastasterone <=> 6alpha-Hydroxycastasterone. 6-Deoxocastasterone + Oxygen + [Reduced NADPH---hemoprotein reductase] <=> 6alpha-Hydroxycastasterone + H2O + [Oxidized NADPH---hemoprotein reductase] (R07450, EC 1.14.14.179). Catalysed by brassinosteroid 6-oxygenase: 106339725; brassinosteroid 6-oxygenase / brassinolide synthase: 106301844, 106316572.
Step 8: 6alpha-Hydroxycastasterone <=> Castasterone. 6alpha-Hydroxycastasterone + Oxygen + [Reduced NADPH---hemoprotein reductase] <=> Castasterone + 2 H2O + [Oxidized NADPH---hemoprotein reductase] (R07451, EC 1.14.14.179). Catalysed by brassinosteroid 6-oxygenase: 106339725; brassinosteroid 6-oxygenase / brassinolide synthase: 106301844, 106316572.

[Reaction sequence 36 (genes listed for only part of it)]
Step 1: D-Fructose 6-phosphate <=> D-Mannose 6-phosphate. D-Mannose 6-phosphate <=> D-Fructose 6-phosphate (R00772, EC 5.3.1.8). Catalysed by mannose-6-phosphate isomerase: 106296034.
Step 2: D-Mannose 6-phosphate <=> D-Mannose 1-phosphate. Reaction R01818. No gene is listed for this step.
Step 3: D-Mannose 1-phosphate <=> GDP-mannose. GTP + D-Mannose 1-phosphate <=> Diphosphate + GDP-mannose (R00885, EC 2.7.7.13). Catalysed by mannose-1-phosphate guanylyltransferase: 106298205, 106300126, 106304413, 106322816, 106336117, 106339564, 106342006, 106342989.
Step 4: GDP-mannose <=> GDP-L-galactose. Reaction R00889. No gene is listed for this step.
Step 5: GDP-L-galactose <=> beta-L-Galactose 1-phosphate. GDP-L-galactose + D-Mannose 1-phosphate <=> beta-L-Galactose 1-phosphate + GDP-mannose (R07678, EC 2.7.7.69). Catalysed by GDP-L-galactose phosphorylase: 106308684, 106312359, 106327758.
Step 6: beta-L-Galactose 1-phosphate <=> L-Galactose. beta-L-Galactose 1-phosphate + H2O <=> L-Galactose + Orthophosphate (R07674, EC 3.1.3.93). Catalysed by inositol-phosphate phosphatase / L-galactose 1-phosphate phosphatase: 106293897, 106332503; inositol-phosphate phosphatase / L-galactose 1-phosphate phosphatase / histidinol-phosphatase: 106336071.
Step 7: L-Galactose <=> L-Galactono-1,4-lactone. L-Galactose + NAD+ <=> L-Galactono-1,4-lactone + NADH + H+ (R07675, EC 1.1.1.316). Catalysed by L-galactose dehydrogenase: 106303708.
Step 8: L-Galactono-1,4-lactone <=> Ascorbate. L-Galactono-1,4-lactone + 2 Ferricytochrome c <=> Ascorbate + 2 Ferrocytochrome c + 2 H+ (R00640, EC 1.3.2.3). Catalysed by L-galactono-1,4-lactone dehydrogenase: 106335860.

[Reaction sequence 37 (genes listed for only part of it)]
Step 1: Ammonia <=> L-Glutamine. ATP + L-Glutamate + Ammonia <=> ADP + Orthophosphate + L-Glutamine (R00253, EC 6.3.1.2). Catalysed by glutamine synthetase: 106295911, 106298793, 106309346, 106312454, 106313232, 106320460, 106327883, 106328762, 106342476, 106342670, 106342963, 106344820.
Step 2: L-Glutamine <=> Carbamoyl phosphate. 2 ATP + L-Glutamine + HCO3- + H2O <=> 2 ADP + Orthophosphate + L-Glutamate + Carbamoyl phosphate (R00575, EC 6.3.5.5). Catalysed by carbamoyl-phosphate synthase large subunit: 106294366; carbamoyl-phosphate synthase small subunit: 106296664, 106322060.
Step 3: Carbamoyl phosphate <=> L-Citrulline. Carbamoyl phosphate + L-Ornithine <=> Orthophosphate + L-Citrulline (R01398, EC 2.1.3.3). Catalysed by ornithine carbamoyltransferase: 106296355, 106325691.
Step 4: L-Citrulline <=> N-(L-Arginino)succinate. ATP + L-Citrulline + L-Aspartate <=> AMP + Diphosphate + N-(L-Arginino)succinate (R01954, EC 6.3.4.5). Catalysed by argininosuccinate synthase: 106301519, 106309536.
Step 5: N-(L-Arginino)succinate <=> L-Arginine. N-(L-Arginino)succinate <=> Fumarate + L-Arginine (R01086, EC 4.3.2.1). Catalysed by argininosuccinate lyase: 106317769.
Step 6: L-Arginine <=> CO2 + Ammonia. Reaction R13308. No gene is listed for this step.

[Reaction sequence 38 (genes listed for only part of it)]
Step 1: L-Valine <=> 3-Methyl-2-oxobutanoic acid. Reaction R01214 (106295890, 106296007, 106296539, 106307576, 106308229, 106308824, 106309460, 106312016, 106333274, 106342067), as in step 5 of reaction sequence 6.
Step 2: 3-Methyl-2-oxobutanoic acid <=> 2-Dehydropantoate. 5,10-Methylenetetrahydrofolate + 3-Methyl-2-oxobutanoic acid + H2O <=> Tetrahydrofolate + 2-Dehydropantoate (R01226, EC 2.1.2.11). Catalysed by 3-methyl-2-oxobutanoate hydroxymethyltransferase: 106296854, 106311411.
Step 3: 2-Dehydropantoate <=> (R)-Pantoate. Reaction R02472. No gene is listed for this step.
Step 4: New starting compound: L-Aspartate <=> beta-Alanine. L-Aspartate <=> beta-Alanine + CO2 (R00489, EC 4.1.1.15). Catalysed by glutamate decarboxylase: 106293289, 106295882, 106300456, 106313481, 106316688, 106324956, 106325355, 106329129, 106333430.
Step 5: (R)-Pantoate + beta-Alanine <=> Pantothenate. ATP + (R)-Pantoate + beta-Alanine <=> AMP + Diphosphate + Pantothenate (R02473, EC 6.3.2.1). Catalysed by pantoate--beta-alanine ligase: 106301997.

[Reaction sequence 39 (genes listed for only part of it)]
Step 1: D-Glucose 1-phosphate <=> ADP-glucose. ATP + D-Glucose 1-phosphate <=> Diphosphate + ADP-glucose (R00948, EC 2.7.7.27). Catalysed by glucose-1-phosphate adenylyltransferase: 106293760, 106306075, 106306142, 106306931, 106319363, 106320738, 106327347, 106343370.
Step 2: ADP-glucose <=> Amylose. ADP-glucose + Amylose <=> ADP + Amylose (R02421, EC 2.4.1.21, 2.4.1.242). Catalysed by starch synthase: 106294697, 106295207, 106306804, 106311568, 106311944, 106328548, 106341219; granule-bound starch synthase: 106295327.
Step 3: Amylose <=> Starch (R02110, EC 2.4.1.18). Catalysed by 1,4-alpha-glucan branching enzyme: 106295276, 106318630, 106342001, 106342514.
Step 4: Starch <=> Maltodextrin. Starch + n H2O <=> (n+1) Maltodextrin (R11261, EC 3.2.1.68). Catalysed by isoamylase: 106295596, 106312417, 106327926, 106342923.
Step 5: Maltodextrin <=> 1-alpha-D-[(1->4)-alpha-D-Glucosyl](n-1)-alpha-D-glucopyranoside. Reaction R01824. No gene is listed for this step.
Step 6: 1-alpha-D-[(1->4)-alpha-D-Glucosyl](n-1)-alpha-D-glucopyranoside <=> alpha,alpha-Trehalose. Reaction R11256. No gene is listed for this step.

[Reaction sequence 40 (genes listed for only part of it)]
Step 1: L-Methionine <=> S-Adenosyl-L-methionine. Reaction R00177 (106318288, 106320024, 106335224, 106335490, 106335937, 106342167, 106342828, 106342858), as in step 1 of reaction sequence 26.
Step 2: S-Adenosyl-L-methionine <=> Nicotianamine. 3 S-Adenosyl-L-methionine <=> 3 5'-Methylthioadenosine + Nicotianamine (R00075, EC 2.5.1.43). Catalysed by nicotianamine synthase: 106294597, 106310962, 106315343, 106316021, 106325609, 106327744, 106329314.
Step 3: Nicotianamine <=> 3''-Deamino-3''-oxonicotianamine. Reaction R07277. No gene is listed for this step.
Step 4: 3''-Deamino-3''-oxonicotianamine <=> 2'-Deoxymugineic acid. 2'-Deoxymugineic acid + NAD+ <=> 3''-Deamino-3''-oxonicotianamine + NADH + H+ (R07141, EC 1.1.1.285). Catalysed by 3''-deamino-3''-oxonicotianamine reductase: 106315470. Alternatively: 2'-Deoxymugineic acid + NADP+ <=> 3''-Deamino-3''-oxonicotianamine + NADPH + H+ (R07142, EC 1.1.1.285). Catalysed by 3''-deamino-3''-oxonicotianamine reductase: 106315470.
Step 5: 2'-Deoxymugineic acid <=> Mugineic acid. Reaction R07185. No gene is listed for this step.
Step 6: Mugineic acid <=> 3-Epihydroxymugineic acid. Reaction R07186. No gene is listed for this step.
Step 7: From the product of step 4: 2'-Deoxymugineic acid <=> 3-Epihydroxy-2'-deoxymugineic acid. Reaction R07187. No gene is listed for this step.
Step 8: 3-Epihydroxy-2'-deoxymugineic acid <=> 3-Epihydroxymugineic acid. Reaction R12826. No gene is listed for this step.

[Reaction sequence 41]
Step 1: Chorismate <=> Prephenate. Reaction R01715 (106296289, 106298819, 106301814, 106313738, 106325491), as in step 1 of reaction sequence 29.
Step 2: Prephenate <=> Phenylpyruvate. Prephenate <=> Phenylpyruvate + H2O + CO2 (R01373, EC 4.2.1.51, 4.2.1.91). Catalysed by arogenate/prephenate dehydratase: 106307273, 106309610, 106310424, 106319159, 106327879, 106329170, 106332004, 106336562, 106343612, 106343866.
Step 3: Phenylpyruvate <=> L-Phenylalanine. L-Phenylalanine + 2-Oxoglutarate <=> Phenylpyruvate + L-Glutamate (R00694, EC 2.6.1.1, 2.6.1.5, 2.6.1.9). Catalysed by aspartate aminotransferase, chloroplastic: 106302007, 106310007; tyrosine aminotransferase: 106292912, 106296601, 106306456, 106307600, 106310556, 106327911, 106332189; histidinol-phosphate aminotransferase: 106296700, 106322688; aspartate aminotransferase, cytoplasmic: 106313035, 106316667, 106320409, 106322507, 106327623, 106335545, 106338421, 106339799; aspartate aminotransferase, mitochondrial: 106336660, 106341740; bifunctional aspartate aminotransferase and glutamate/aspartate-prephenate aminotransferase: 106311364, 106337354.

[Reaction sequence 42 (genes listed for only part of it)]
Step 1: L-Tryptophan <=> Tryptamine. L-Tryptophan <=> Tryptamine + CO2 (R00685, EC 4.1.1.105, 4.1.1.28). Catalysed by aromatic-L-amino-acid/L-tryptophan decarboxylase: 106306862, 106306863, 106310637, 106315996.
Step 2: Tryptamine <=> Serotonin. Reaction R12659. No gene is listed for this step.
Step 3: Serotonin <=> N-Acetylserotonin. Acetyl-CoA + Serotonin <=> CoA + N-Acetylserotonin (R02911, EC 2.3.1.87). Catalysed by aralkylamine N-acetyltransferase: 106295341, 106328614.
Step 4: N-Acetylserotonin <=> Melatonin. S-Adenosyl-L-methionine + N-Acetylserotonin <=> S-Adenosyl-L-homocysteine + Melatonin (R03130, EC 2.1.1.4). Catalysed by caffeic acid 3-O-methyltransferase / acetylserotonin O-methyltransferase / flavone 3'-O-methyltransferase: 106296210, 106304347, 106314910, 106318901, 106326817, 106332463, 106336119; acetylserotonin O-methyltransferase, plant: 106302267, 106303957, 106308271, 106328632, 106329225.

[Reaction sequence 43]
Step 1: p-Coumaroyl-CoA <=> Isoliquiritigenin. p-Coumaroyl-CoA + 3 Malonyl-CoA + NADPH + H+ <=> Isoliquiritigenin + 4 CoA + 3 CO2 + NADP+ + H2O (R06568, EC 2.3.1.170). Catalysed by chalcone synthase: 106312851, 106313587, 106324440, 106324842, 106327741, 106328481.
Step 2: Isoliquiritigenin <=> Liquiritigenin (R06556, EC 5.5.1.6). Catalysed by chalcone isomerase: 106316013.

[Further reactions]
- trans,trans-Farnesyl diphosphate <=> Presqualene diphosphate. 2 trans,trans-Farnesyl diphosphate <=> Diphosphate + Presqualene diphosphate (R00702, EC 2.5.1.21). Catalysed by farnesyl-diphosphate farnesyltransferase: 106301985, 106304831, 106308593, 106324379, 106328821, 106330848.
- Presqualene diphosphate <=> Squalene. Presqualene diphosphate + NADPH + H+ <=> Diphosphate + Squalene + NADP+ (R02872, EC 2.5.1.21). Catalysed by farnesyl-diphosphate farnesyltransferase: 106301985, 106304831, 106308593, 106324379, 106328821, 106330848.
- Squalene <=> (S)-2,3-Epoxysqualene. Squalene + Oxygen + [Reduced NADPH---hemoprotein reductase] <=> (S)-2,3-Epoxysqualene + [Oxidized NADPH---hemoprotein reductase] + H2O (R02874, EC 1.14.14.17). Catalysed by squalene monooxygenase: 106303240, 106307047, 106314195, 106318641, 106321215, 106323003, 106325308, 106339788, 106342659.
- Lanosterol <=> 4,4-Dimethyl-5alpha-cholesta-8,14,24-trien-3beta-ol. Lanosterol + 3 [Reduced NADPH---hemoprotein reductase] + 3 Oxygen <=> 4,4-Dimethyl-5alpha-cholesta-8,14,24-trien-3beta-ol + Formate + 3 [Oxidized NADPH---hemoprotein reductase] + 4 H2O (R05640, EC 1.14.14.154). Catalysed by sterol 14alpha-demethylase: 106295599, 106308893, 106311516, 106320657, 106328416.
- 4,4-Dimethyl-5alpha-cholesta-8,14,24-trien-3beta-ol <=> 14-Demethyllanosterol. 14-Demethyllanosterol + NADP+ <=> 4,4-Dimethyl-5alpha-cholesta-8,14,24-trien-3beta-ol + NADPH + H+ (R05639, EC 1.3.1.70). Catalysed by Delta14-sterol reductase: 106298354, 106339961.
- Zymosterol <=> Fecosterol. S-Adenosyl-L-methionine + Zymosterol <=> S-Adenosyl-L-homocysteine + Fecosterol (R04427, EC 2.1.1.41). Catalysed by sterol 24-C-methyltransferase: 106322658, 106329263.
- Vindoline + Catharanthine <=> 3',4'-Anhydrovinblastine (R05858). Catalysed by peroxidase PRX1: 106300904.
- Isopentenyl phosphate <=> Isopentenyl diphosphate. ATP + Isopentenyl phosphate <=> ADP + Isopentenyl diphosphate (R10093, EC 2.7.4.26). Catalysed by isopentenyl phosphate kinase: 106343097.
- (+)-Pinoresinol <=> Lariciresinol. Lariciresinol + NADP+ <=> (+)-Pinoresinol + NADPH + H+ (R10225, EC 1.23.1.1). Catalysed by pinoresinol/lariciresinol reductase: 106292815, 106294294.
- Lariciresinol <=> Secoisolariciresinol. Secoisolariciresinol + NADP+ <=> Lariciresinol + NADPH + H+ (R10226, EC 1.23.1.2). Catalysed by pinoresinol/lariciresinol reductase: 106292815, 106294294.
- 4-Hydroxybenzoate + all-trans-Polyprenyl diphosphate <=> 4-Hydroxy-3-polyprenylbenzoate. all-trans-Polyprenyl diphosphate + 4-Hydroxybenzoate <=> 4-Hydroxy-3-polyprenylbenzoate + Diphosphate (R05000, EC 2.5.1.39). Catalysed by 4-hydroxybenzoate polyprenyltransferase: 106305808, 106326489.
- 2-Methoxy-6-all-trans-polyprenyl-1,4-benzoquinol <=> 5-Methoxy-2-methyl-3-(all-trans-polyprenyl)benzene-1,4-diol. S-Adenosyl-L-methionine + 2-Methoxy-6-all-trans-polyprenyl-1,4-benzoquinol <=> S-Adenosyl-L-homocysteine + 5-Methoxy-2-methyl-3-(all-trans-polyprenyl)benzene-1,4-diol (R09737, EC 2.1.1.201). Catalysed by 2-methoxy-6-polyprenyl-1,4-benzoquinol methylase: 106319324, 106335176.
- 3,4-Dihydroxy-L-phenylalanine <=> 4,5-seco-Dopa. 3,4-Dihydroxy-L-phenylalanine + Oxygen <=> 4,5-seco-Dopa (R08836, EC 1.13.11.-). Catalysed by 4,5-DOPA dioxygenase extradiol: 106298268, 106298581, 106309170, 106310462, 106329585, 106330675, 106333714, 106344646.
- Indoleglycerol phosphate <=> Indole. Indoleglycerol phosphate <=> Indole + D-Glyceraldehyde 3-phosphate (R02340, EC 4.2.1.20). Catalysed by tryptophan synthase alpha chain: 106307643, 106317904; tryptophan synthase beta chain: 106295867, 106302353, 106303229, 106305825, 106308133, 106319040; tryptophan synthase beta chain: 106337138, 106339684.
- Tryptamine + Secologanin <=> 3-alpha(S)-Strictosidine. 3-alpha(S)-Strictosidine + H2O <=> Tryptamine + Secologanin (R03738, EC 3.5.99.13). Catalysed by strictosidine synthase: 106299100, 106299368, 106299590, 106299599, 106322831, 106325777, 106326024.
- Canthaxanthin <=> Phoenicoxanthin. Canthaxanthin + 2 Reduced ferredoxin + H+ + Oxygen <=> Phoenicoxanthin + 2 Oxidized ferredoxin + H2O (R07568, EC 1.14.15.24). Catalysed by beta-carotene 3-hydroxylase: 106302033, 106316293, 106323808, 106324977.
- Phoenicoxanthin <=> Astaxanthin. Phoenicoxanthin + 2 Reduced ferredoxin + H+ + Oxygen <=> Astaxanthin + 2 Oxidized ferredoxin + H2O (R07572, EC 1.14.15.24). Catalysed by beta-carotene 3-hydroxylase: 106302033, 106316293, 106323808, 106324977.
- L-Arogenate <=> L-Phenylalanine. L-Arogenate <=> L-Phenylalanine + H2O + CO2 (R00691, EC 4.2.1.51, 4.2.1.91). Catalysed by arogenate/prephenate dehydratase: 106307273, 106309610, 106310424, 106319159, 106327879, 106329170, 106332004, 106336562, 106343612, 106343866.
- L-Glutamate + L-Cysteine => gamma-L-Glutamyl-L-cysteine. ATP + L-Glutamate + L-Cysteine <=> ADP + Orthophosphate + gamma-L-Glutamyl-L-cysteine (R00894, EC 6.3.2.2). Catalysed by glutamate---cysteine ligase: 106301145, 106304686, 106311424.
- beta-Sitosterol <=> Stigmasterol. beta-Sitosterol + NADPH + H+ + Oxygen <=> Stigmasterol + NADP+ + 2 H2O (R07489, EC 1.14.19.41). Catalysed by sterol 22-desaturase: 106339100, 106339917, 106340751, 106341405.
- 24-Methylenecholesterol <=> 24-epi-Campesterol. 24-Methylenecholesterol + NADPH + H+ <=> 24-epi-Campesterol + NADP+ (R11096, EC 1.3.1.-). Catalysed by Delta24-sterol reductase: 106295235, 106299900, 106315109.
- 24-epi-Campesterol <=> Brassicasterol. 24-epi-Campesterol + NADPH + H+ + Oxygen <=> Brassicasterol + NADP+ + 2 H2O (R11097, EC 1.14.19.41). Catalysed by sterol 22-desaturase: 106339100, 106339917, 106340751, 106341405.
- Campest-4-en-3-one <=> 5alpha-Campestan-3-one. Campest-4-en-3-one + NADPH + H+ <=> 5alpha-Campestan-3-one + NADP+ (R07429, EC 1.3.1.22). Catalysed by steroid 5-alpha-reductase: 106342103.
- Campestanol <=> 6-Deoxocathasterone. Campestanol + Oxygen + [Reduced NADPH---hemoprotein reductase] <=> 6-Deoxocathasterone + [Oxidized NADPH---hemoprotein reductase] + H2O (R07454, EC 1.14.14.178). Catalysed by steroid 22S-hydroxylase: 106310362, 106321383; steroid 22S-hydroxylase: 106317102, 106326221.
- 6-Deoxocathasterone <=> 6-Deoxoteasterone. 6-Deoxocathasterone + Oxygen <=> 6-Deoxoteasterone + H2O (R07448, EC 1.14.-.-). Catalysed by 3-epi-6-deoxocathasterone 23-monooxygenase: 106302041, 106307279; 3-epi-6-deoxocathasterone 23-monooxygenase: 106327160, 106344076.
- 6-Deoxoteasterone <=> 3-Dehydro-6-deoxoteasterone. 6-Deoxoteasterone + [Reduced NADPH---hemoprotein reductase] + Oxygen <=> 3-Dehydro-6-deoxoteasterone + [Oxidized NADPH---hemoprotein reductase] + 2 H2O (R12965, EC 1.14.19.79). Catalysed by 3beta,22alpha-dihydroxysteroid 3-dehydrogenase: 106318190, 106322573.
- 6-Oxocampestanol <=> Cathasterone. 6-Oxocampestanol + Oxygen + NADPH <=> Cathasterone + NADP+ + H2O (R07430, EC 1.14.13.-). Catalysed by steroid 22S-hydroxylase: 106310362, 106321383.
- Cathasterone <=> Teasterone. Cathasterone + Oxygen + Reduced acceptor <=> Teasterone + H2O + Acceptor (R07431, EC 1.14.-.-). Catalysed by 3-epi-6-deoxocathasterone 23-monooxygenase: 106302041, 106307279; 3-epi-6-deoxocathasterone 23-monooxygenase: 106327160, 106344076.
- Castasterone <=> Brassinolide. Castasterone + [Reduced NADPH---hemoprotein reductase] + Oxygen <=> Brassinolide + [Oxidized NADPH---hemoprotein reductase] + 2 H2O (R07471, EC 1.14.14.180). Catalysed by brassinosteroid 6-oxygenase / brassinolide synthase: 106301844, 106316572.
- trans,trans-Farnesyl diphosphate <=> ditrans,polycis-Polyprenyl diphosphate. trans,trans-Farnesyl diphosphate + n Isopentenyl diphosphate <=> ditrans,polycis-Polyprenyl diphosphate + n Diphosphate (R05556, EC 2.5.1.87). Catalysed by ditrans,polycis-polyprenyl diphosphate synthase: 106292739, 106304267, 106312214, 106313585, 106317141, 106317156, 106317438, 106322906, 106322907, 106325574, 106325973, 106331870.
- trans,trans-Farnesyl diphosphate <=> beta-Caryophyllene. trans,trans-Farnesyl diphosphate <=> beta-Caryophyllene + Diphosphate (R08541, EC 4.2.3.57). Catalysed by alpha-humulene/beta-caryophyllene synthase: 106301560, 106326551.
- trans,trans-Farnesyl diphosphate <=> S-Farnesyl protein. trans,trans-Farnesyl diphosphate + Protein-cysteine <=> S-Farnesyl protein + Diphosphate (R09844, EC 2.5.1.58). Catalysed by protein farnesyltransferase subunit beta: 106337353; protein farnesyltransferase/geranylgeranyltransferase type-1 subunit alpha: 106322984.
- S-Farnesyl protein <=> Protein C-terminal S-farnesyl-L-cysteine. S-Farnesyl protein + H2O <=> Protein C-terminal S-farnesyl-L-cysteine + Peptide (R09845, EC 3.4.24.84). Catalysed by STE24 endopeptidase: 106318537, 106331556; intramembrane prenyl-peptidase: 106331957.
- Protein C-terminal S-farnesyl-L-cysteine <=> Protein C-terminal S-farnesyl-L-cysteine methyl ester. S-Adenosyl-L-methionine + Protein C-terminal S-farnesyl-L-cysteine <=> S-Adenosyl-L-homocysteine + Protein C-terminal S-farnesyl-L-cysteine methyl ester (R04496, EC 2.1.1.100). Catalysed by protein-S-isoprenylcysteine O-methyltransferase: 106336082.
- Farnesylcysteine <=> 2-trans,6-trans-Farnesal. Farnesylcysteine + Oxygen + H2O <=> 2-trans,6-trans-Farnesal + L-Cysteine + Hydrogen peroxide (R09562, EC 1.8.3.5, 1.8.3.6). Catalysed by prenylcysteine oxidase / farnesylcysteine lyase: 106336305.
- Protein C-terminal S-farnesyl-L-cysteine <=> Protein C-terminal S-farnesyl-L-cysteine methyl ester. Protein C-terminal S-farnesyl-L-cysteine + Methanol <=> Protein C-terminal S-farnesyl-L-cysteine methyl ester + H2O (R09846, EC 3.1.1.-). Catalysed by prenylcysteine alpha-carboxyl methylesterase: 106292436, 106293466, 106295414, 106322601, 106331625.
- Lanosterol <=> 4,4-Dimethyl-5alpha-cholesta-8,14,24-trien-3beta-ol. Lanosterol + 6 Reduced ferredoxin + 6 H+ + 3 Oxygen <=> 4,4-Dimethyl-5alpha-cholesta-8,14,24-trien-3beta-ol + Formate + 6 Oxidized ferredoxin + 4 H2O (R12323, EC 1.14.15.36). Catalysed by sterol 14alpha-demethylase: 106295599, 106308893, 106311516, 106320657, 106328416.
- Zymosterol <=> 5alpha-Cholest-8-en-3beta-ol. Zymosterol + NADPH + H+ <=> 5alpha-Cholest-8-en-3beta-ol + NADP+ (R07498, EC 1.3.1.72). Catalysed by Delta24-sterol reductase: 106295235, 106299900, 106315109.
- Acyl-carrier protein + Malonyl-CoA <=> Malonyl-[acyl-carrier protein]. Malonyl-CoA + Acyl-carrier protein <=> CoA + Malonyl-[acyl-carrier protein] (R01626, EC 2.3.1.39). Catalysed by [acyl-carrier-protein] S-malonyltransferase: 106331542, 106337303, 106342125.
- Acetyl-CoA + Oxaloacetate <=> Citrate. ATP + Citrate + CoA <=> ADP + Orthophosphate + Acetyl-CoA + Oxaloacetate (R00352, EC 2.3.3.8). Catalysed by ATP citrate (pro-S)-lyase: 106308321, 106311783, 106318558, 106318884.
- Acetyl-CoA <=> Malonyl-CoA. ATP + Acetyl-CoA + HCO3- <=> ADP + Orthophosphate + Malonyl-CoA (R00742, EC 6.4.1.2). Catalysed by acetyl-CoA carboxylase, biotin carboxylase subunit: 106309458; acetyl-CoA carboxylase carboxyl transferase subunit alpha: 106335287, 106342094; acetyl-CoA carboxylase biotin carboxyl carrier protein: 106318087, 106322469, 106328039, 106331388; acetyl-CoA carboxylase / biotin carboxylase 1: 106301042, 106311006.
- Acetaldehyde <=> Acetate. Acetaldehyde + NAD+ + H2O <=> Acetate + NADH + H+ (R00710, EC 1.2.1.3). Catalysed by aldehyde dehydrogenase (NAD+): 106301303, 106311632, 106312040, 106312733, 106315472, 106323744, 106331291, 106343115, 106343132; aldehyde dehydrogenase family 7 member A1: 106297379, 106336455.
- Acetate <=> Acetyl-CoA. ATP + Acetate + CoA <=> AMP + Diphosphate + Acetyl-CoA (R00235, EC 6.2.1.1). Catalysed by acetyl-CoA synthetase: 106342539; acetate/butyrate---CoA ligase: 106295493.
- Propanoyl-CoA + Acetyl-CoA <=> 2-Methylacetoacetyl-CoA. Propanoyl-CoA + Acetyl-CoA <=> CoA + 2-Methylacetoacetyl-CoA (R00927, EC 2.3.1.16). Catalysed by acetyl-CoA acyltransferase 1: 106307509, 106327682, 106336485, 106337164, 106342622.
- cis-beta-D-Glucosyl-2-hydroxycinnamate <=> cis-2-Hydroxycinnamate. cis-beta-D-Glucosyl-2-hydroxycinnamate + H2O <=> cis-2-Hydroxycinnamate + D-Glucose (R04998, EC 3.2.1.21). Catalysed by beta-glucosidase: 106293140, 106293254, 106295008, 106295285, 106295962, 106298698, 106301706, 106307383, 106307874, 106309726, 106309949, 106310054, 106311477, 106311478, 106316338, 106318562, 106322875, 106325200, 106331928, 106332836, 106334945, 106335127, 106335968, 106336105, 106336653, 106336786, 106336864, 106337309, 106337756, 106339807, 106340037, 106340326, 106340598, 106341816, 106341817, 106341818, 106341822, 106341921, 106342328, 106342984, 106343895; beta-glucosidase: 106292219, 106318477, 106318622, 106326911, 106328826, 106331931, 106332248, 106332963, 106335957, 106341780; beta-glucosidase: 106304013, 106313234, 106315739, 106323437, 106325990, 106327516.
- trans-Cinnamate <=> Cinnamoyl-CoA. ATP + trans-Cinnamate + CoA <=> AMP + Diphosphate + Cinnamoyl-CoA (R02255, EC 6.2.1.12). Catalysed by 4-coumarate--CoA ligase: 106293547, 106296384, 106300440, 106305397, 106316360, 106316391, 106318731, 106318984, 106330324, 106335342, 106343486, 106344136.
- Cinnamoyl-CoA <=> p-Coumaroyl-CoA. Cinnamoyl-CoA + [Reduced NADPH---hemoprotein reductase] + Oxygen <=> p-Coumaroyl-CoA + [Oxidized NADPH---hemoprotein reductase] + H2O (R08815, EC 1.14.14.91). Catalysed by trans-cinnamate 4-monooxygenase: 106295375, 106329505, 106336023, 106337156, 106342634.
- p-Coumaroyl-CoA <=> p-Coumaroyl quinic acid. p-Coumaroyl-CoA + Quinate <=> CoA + p-Coumaroyl quinic acid (R07432, EC 2.3.1.133). Catalysed by shikimate O-hydroxycinnamoyltransferase: 106298662, 106306290, 106316626, 106332680, 106335132, 106335133, 106342917.
- p-Coumaroyl quinic acid <=> Chlorogenate. p-Coumaroyl quinic acid + [Reduced NADPH---hemoprotein reductase] + Oxygen <=> Chlorogenate + [Oxidized NADPH---hemoprotein reductase] + H2O (R04342, EC 1.14.14.96). Catalysed by 5-O-(4-coumaroyl)-D-quinate 3'-monooxygenase: 106335822, 106340718, 106342398.
- Caffeoyl-CoA <=> Chlorogenate. Caffeoyl-CoA + Quinate <=> CoA + Chlorogenate (R01945, EC 2.3.1.133). Catalysed by shikimate O-hydroxycinnamoyltransferase: 106298662, 106306290, 106316626, 106332680, 106335132, 106335133, 106342917.
- Caffeoyl-CoA <=> Eriodictyol chalcone. Caffeoyl-CoA + 3 Malonyl-CoA <=> Eriodictyol chalcone + 4 CoA + 3 CO2 (R07988, EC 2.3.1.74). Catalysed by chalcone synthase: 106312851, 106313587, 106324440, 106324842, 106327741, 106328481.
- N1,N5,N10-Tricoumaroyl spermidine <=> N1,N5,N10-Tricaffeoyl spermidine (R08984, EC 1.14.13.-). Catalysed by cytochrome P450 family 98 subfamily A8: 106299021.
- N1,N5,N10-Triferuloyl spermidine <=> N1,N5,N10-Tri(hydroxyferuloyl) spermidine (R08986, EC 1.14.13.-). Catalysed by cytochrome P450 family 98 subfamily A8: 106299021.
- Very-long-chain acyl-CoA + Malonyl-CoA <=> Very-long-chain 3-oxoacyl-CoA. Very-long-chain acyl-CoA + Malonyl-CoA <=> Very-long-chain 3-oxoacyl-CoA + CO2 + CoA (R10825, EC 2.3.1.199). Catalysed by 3-ketoacyl-CoA synthase: 106294572, 106295308, 106295418, 106295733, 106295988, 106300729, 106301115, 106301250, 106301611, 106301672, 106303820, 106306237, 106307157, 106308360, 106311605, 106311667, 106312287, 106316299, 106316651, 106317783, 106320798, 106326093, 106326318, 106327444, 106333146, 106333322, 106334313, 106336630, 106337588, 106342263, 106342435.
- Malonyl-CoA <=> Dodecanoyl-[acyl-carrier protein]. Malonyl-CoA + Acetyl-CoA <=> Dodecanoyl-[acyl-carrier protein] (R11671). Catalysed by 3-oxoacyl-[acyl-carrier protein] reductase: 106292979, 106301735, 106315193, 106329167, 106335188, 106335272, 106339946, 106343818; enoyl-[acyl-carrier protein] reductase I: 106301323, 106334402; [acyl-carrier-protein] S-malonyltransferase: 106331542, 106337303, 106342125.
- 4-Hydroxybenzoate + all-trans-Nonaprenyl diphosphate <=> 3-Nonaprenyl-4-hydroxybenzoate. all-trans-Nonaprenyl diphosphate + 4-Hydroxybenzoate <=> Diphosphate + 3-Nonaprenyl-4-hydroxybenzoate (R07273, EC 2.5.1.39). Catalysed by 4-hydroxybenzoate polyprenyltransferase: 106305808, 106326489.
- (9Z,12Z,15Z)-Octadecatrienoic acid <=> 9(S)-HPOT. (9Z,12Z,15Z)-Octadecatrienoic acid + Oxygen <=> 9(S)-HPOT (R07864, EC 1.13.11.12). Catalysed by lipoxygenase: 106300136, 106300336, 106300607, 106311934, 106312730, 106320988, 106321032, 106322048, 106327154, 106327768.
- 9(S)-HPOT <=> 9,10-EOT. 9(S)-HPOT <=> 9,10-EOT + H2O (R07865, EC 4.2.1.92). Catalysed by hydroperoxide dehydratase: 106327419.
- 9(S)-HPOT <=> 3,6-Nonadienal + 9-Oxononanoic acid. 9(S)-HPOT <=> 9-Oxononanoic acid + 3,6-Nonadienal (R07868). Catalysed by hydroperoxide lyase: 106306435.
- (9Z,12Z,15Z)-Octadecatrienoic acid <=> 2(R)-HPOT. (9Z,12Z,15Z)-Octadecatrienoic acid + Oxygen <=> 2(R)-HPOT (R12775, EC 1.13.11.92). Catalysed by fatty acid alpha-dioxygenase: 106295349, 106296274, 106301074, 106344107.
- 13(S)-HPOT <=> 3-Hexenal + 12-Oxo-9(Z)-dodecenoic acid. 13(S)-HPOT <=> 12-Oxo-9(Z)-dodecenoic acid + 3-Hexenal (R07870). Catalysed by hydroperoxide lyase: 106306435.
- 3-Hexenal <=> 3-Hexenol. 3-Hexenal + NADH + H+ <=> 3-Hexenol + NAD+ (R10783, EC 1.1.1.1). Catalysed by alcohol dehydrogenase class-P: 106293136, 106307986, 106324913, 106298631, 106300708.
- 3-Hexenol <=> (3Z)-Hex-3-en-1-yl acetate. Acetyl-CoA + 3-Hexenol <=> (3Z)-Hex-3-en-1-yl acetate + CoA (R09631, EC 2.3.1.195). Catalysed by (Z)-3-hexen-1-ol acetyltransferase: 106343450.
- L-Phenylalanine <=> (E)-Phenylacetaldoxime. L-Phenylalanine + 2 Oxygen + 2 [Reduced NADPH---hemoprotein reductase] <=> (E)-Phenylacetaldoxime + 2 [Oxidized NADPH---hemoprotein reductase] + CO2 + 3 H2O (R09578, EC 1.14.14.40). Catalysed by phenylalanine N-monooxygenase: 106316016, 106325663.
- Mandelonitrile <=> Hydrogen cyanide. Mandelonitrile <=> Hydrogen cyanide + Benzaldehyde (R01767, EC 4.1.2.10). Catalysed by (R)-mandelonitrile lyase: 106299217, 106327722; (R)-mandelonitrile lyase: 106312968.
- L-Cysteine + Hydrogen cyanide <=> 3-Cyano-L-alanine. L-Cysteine + Hydrogen cyanide <=> Hydrogen sulfide + 3-Cyano-L-alanine (R03524, EC 4.4.1.9). Catalysed by L-3-cyanoalanine synthase/ cysteine synthase: 106311835, 106336914, 106338498.
- 3-Cyano-L-alanine <=> L-Aspartate. 3-Cyano-L-alanine + 2 H2O <=> L-Aspartate + Ammonia (R00486, EC 3.5.5.4). Catalysed by beta-cyano-L-alanine hydratase/nitrilase: 106327565.

Name of this pathway: Biosynthesis of secondary metabolites - Brassica oleracea (wild cabbage)
KEGG pathway boe01110
